Vitamins and Cofactor Biosynthesis in an organism or community that the file does not name
Subsystem of SRR9274739.asm1 (Gibbons-Lab/2021_microbiome_course_data), a genome-scale metabolic model of an organism or community that the file does not name. It holds 6 reactions and 4 genes.
The model file names no subsystems; reactions are grouped by the subsystem or pathway that their identifiers have in BiGG, VMH, KEGG or MetaCyc, so a group may be only a fragment of its pathway.

1. Adenosylcobinamide-phosphate synthase, EC 6.3.1.10
   Adenosyl-cobyric acid + 1-Aminopropan-2-ol + ATP → Adenosyl cobinamide + ADP + H+ + Phosphate  (cytosol)
   Genes: k141_137_21 or (k141_117_30 and k141_137_21)
   KEGG R07302; MetaNetX MNXR95438

2. Adenosylcobinamide-phosphate synthase, EC 6.3.1.10
   Adenosyl-cobyric acid + D-1-Aminopropan-2-ol O-phosphate + ATP → Adenosyl cobinamide phosphate + ADP + H+ + Phosphate  (cytosol)
   Genes: k141_137_21 or (k141_117_30 and k141_137_21)
   Rhea 21896, 21897; KEGG R06529; MetaNetX MNXR95439

3. Hydroxymethylpyrimidine kinase (CTP)
   4-Amino-5-hydroxymethyl-2-methylpyrimidine + CTP → 4-Amino-2-methyl-5-phosphomethylpyrimidine + CDP + H+  (cytosol)
   Genes: k141_5_151
   MetaNetX MNXR143165

4. Hydroxymethylpyrimidine kinase (UTP)
   4-Amino-5-hydroxymethyl-2-methylpyrimidine + UTP → 4-Amino-2-methyl-5-phosphomethylpyrimidine + H+ + UDP  (cytosol)
   Genes: k141_5_151
   MetaNetX MNXR143166

5. Hydroxymethylpyrimidine kinase (GTP)
   4-Amino-5-hydroxymethyl-2-methylpyrimidine + GTP → 4-Amino-2-methyl-5-phosphomethylpyrimidine + GDP + H+  (cytosol)
   Genes: k141_5_151
   MetaNetX MNXR143167

6. Phosphopantothenate-cysteine ligase, EC 6.3.2.5
   D-4'-Phosphopantothenate + CTP + L-Cysteine → N-((R)-4-Phosphopantothenoyl)-L-cysteine + CDP + H+ + Phosphate  (cytosol)
   Genes: k141_28_7
   MetaNetX MNXR103118